Transporters pathway in an organism or community that the file does not name
Subsystem of model_spneumoniaeR6 (BioSystemsUM/biomeneco), a genome-scale metabolic model of an organism or community that the file does not name. It holds 75 reactions and 81 genes.

1. 1.0Spermidine(CYTOP)+1.0H+(EXTR)<=>1.0Spermidine(EXTR)+1.0H+(CYTOP) (T00357_C4_cytmem)
   H+ [outacellular] + Spermidine [inlasmic] <=> H+ [inlasmic] + Spermidine [outacellular]
   Genes: pmrA

2. 1.0L-Valine(EXTR)+1.0H+(EXTR)=>1.0L-Valine(CYTOP)+1.0H+(CYTOP) (T00698_C4_cytmem)
   L-Valine [outacellular] + H+ [outacellular] => L-Valine [inlasmic] + H+ [inlasmic]
   Genes: spr0551

3. 1.0Uracil(EXTR)+1.0H+(EXTR)=>1.0Uracil(CYTOP)+1.0H+(CYTOP) (T01122_C4_cytmem)
   Uracil [outacellular] + H+ [outacellular] => Uracil [inlasmic] + H+ [inlasmic]
   Genes: spr1165 or spr1663

4. 1.0Raffinose(EXTR)+1.0ATP(CYTOP)+1.0H2O(CYTOP)=>1.0Raffinose(CYTOP)+1.0Orthophosphate(CYTOP)+1.0ADP(CYTOP) (T01669_C4_cytmem)
   H2O [inlasmic] + Raffinose [outacellular] + ATP [inlasmic] => Orthophosphate [inlasmic] + ADP [inlasmic] + Raffinose [inlasmic]
   Genes: spr1526 or spr1710 or spr1920 or spr0081 or spr1533 or spr1618 or spr1532 or spr1619 or spr1711 or spr0082 or spr1919 or ABC-MSP

5. L-Asparagine(EXTR)=>L-Asparagine(CYTO) (T_L_Asparagine_transport_cytmem)
   L-Asparagine [outacellular] => L-Asparagine [inlasmic]

6. 1.0Sulfate(CYTOP)<=>1.0Sulfate(EXTR) (T01631_C4_cytmem)
   Sulfate [inlasmic] <=> Sulfate [outacellular]
   Genes: spr0034

7. Ethanol(EXTR)<=>Ethanol(CYTO) (T_Ethanol_transport_cytmem)
   Ethanol [outacellular] <=> Ethanol [inlasmic]

8. L-Aspartate(EXTR)=>L-Aspartate(CYTO) (T_L_Aspartate_transport_cytmem)
   L-Aspartate [outacellular] => L-Aspartate [inlasmic]

9. 1.0L-Cysteine(CYTOP)+1.0H+(EXTR)<=>1.0L-Cysteine(EXTR)+1.0H+(CYTOP) (T00417_C4_cytmem)
   H+ [outacellular] + L-Cysteine [inlasmic] <=> H+ [inlasmic] + L-Cysteine [outacellular]
   Genes: pmrA

10. 1.0Biotin(EXTR)=>1.0Biotin(CYTOP) (T01595_C4_cytmem)
   Biotin [outacellular] => Biotin [inlasmic]
   Genes: bioY

11. 1.0Xanthine(EXTR)+1.0H+(EXTR)=>1.0Xanthine(CYTOP)+1.0H+(CYTOP) (T01141_C4_cytmem)
   H+ [outacellular] + Xanthine [outacellular] => H+ [inlasmic] + Xanthine [inlasmic]
   Genes: spr1663

12. O2(EXTR)=>O2(CYTO) (T_Oxygen_transport_cytmem)
   Oxygen [outacellular] => Oxygen [inlasmic]

13. 1.0L-Leucine(EXTR)+1.0H+(EXTR)=>1.0L-Leucine(CYTOP)+1.0H+(CYTOP) (T00693_C4_cytmem)
   L-Leucine [outacellular] + H+ [outacellular] => H+ [inlasmic] + L-Leucine [inlasmic]
   Genes: spr0551

14. 1.0L-Arginine(EXTR)=>1.0L-Arginine(CYTOP) (T00555_1_C4_cytmem)
   L-Arginine [outacellular] => L-Arginine [inlasmic]
   Genes: spr1959

15. 1.0L-Isoleucine(EXTR)+1.0H+(EXTR)=>1.0L-Isoleucine(CYTOP)+1.0H+(CYTOP) (T00692_1_0_C4_cytmem)
   L-Isoleucine [outacellular] + H+ [outacellular] => H+ [inlasmic] + L-Isoleucine [inlasmic]
   Genes: spr0551

16. 1.0FMN(EXTR)+1.0H+(EXTR)=>1.0FMN(CYTOP)+1.0H+(CYTOP) (T01590_C4_cytmem)
   H+ [outacellular] + FMN [outacellular] => H+ [inlasmic] + FMN [inlasmic]
   Genes: spr0433 or spr1112

17. 1.0L-Threonine(EXTR)+1.0H+(CYTOP)=>1.0L-Threonine(CYTOP)+1.0H+(EXTR) (T01557_2_0_C4_cytmem)
   H+ [inlasmic] + L-Threonine [outacellular] => L-Threonine [inlasmic] + H+ [outacellular]
   Genes: spr1576

18. 1.0Sucrose(EXTR)+1.0Phosphoenolpyruvate(CYTOP)=>1.0Sucrose6-phosphate(CYTOP)+1.0Pyruvate(CYTOP) (T02385_C4_cytmem)
   Phosphoenolpyruvate [inlasmic] + Sucrose [outacellular] => Pyruvate [inlasmic] + Sucrose 6-phosphate [inlasmic]
   Genes: PTS-EII or scrA or treP

19. 1.0Hypoxanthine(EXTR)+1.0H+(EXTR)=>1.0Hypoxanthine(CYTOP)+1.0H+(CYTOP) (T01146_C4_cytmem)
   Hypoxanthine [outacellular] + H+ [outacellular] => H+ [inlasmic] + Hypoxanthine [inlasmic]
   Genes: spr0264

20. 1.0ATP(CYTOP)+1.0H2O(CYTOP)+1.0Adenosine(EXTR)=>1.0Orthophosphate(CYTOP)+1.0ADP(CYTOP)+1.0Adenosine(CYTOP) (T01848_C4_cytmem)
   H2O [inlasmic] + ATP [inlasmic] + Adenosine [outacellular] => Adenosine [inlasmic] + Orthophosphate [inlasmic] + ADP [inlasmic]
   Genes: spr0750 or ABC-MSP or spr0661 or spr0660

21. 1.0Stachyose(EXTR)+1.0ATP(CYTOP)+1.0H2O(CYTOP)=>1.0Stachyose(CYTOP)+1.0Orthophosphate(CYTOP)+1.0ADP(CYTOP) (T01670_C4_cytmem)
   H2O [inlasmic] + ATP [inlasmic] + Stachyose [outacellular] => Stachyose [inlasmic] + Orthophosphate [inlasmic] + ADP [inlasmic]
   Genes: spr0082 or spr1710 or spr1526 or spr0081 or spr1532 or spr1919 or ABC-MSP or spr1619 or spr1618 or spr1920 or spr1711 or spr1533

22. 1.0Phosphoenolpyruvate(CYTOP)+1.0alpha-D-Glucose(EXTR)=>1.0alpha-D-Glucose6-phosphate(CYTOP)+1.0Pyruvate(CYTOP) (T02406_0_3_11_0_C4_cytmem)
   alpha-D-Glucose [outacellular] + Phosphoenolpyruvate [inlasmic] => Pyruvate [inlasmic] + alpha-D-Glucose 6-phosphate [inlasmic]
   Genes: PTS-EIIC or manN or PTS-EII or PTS-EII or PTS-EII or PTS-EIID or PTS-EII or manM

23. 1.0ATP(CYTOP)+1.0H2O(CYTOP)+1.0Inosine(EXTR)=>1.0Orthophosphate(CYTOP)+1.0ADP(CYTOP)+1.0Inosine(CYTOP) (T01850_C4_cytmem)
   H2O [inlasmic] + ATP [inlasmic] + Inosine [outacellular] => Orthophosphate [inlasmic] + ADP [inlasmic] + Inosine [inlasmic]
   Genes: ABC-MSP or spr0661 or spr0750 or spr0660

24. 1.0Riboflavin(EXTR)+1.0H+(EXTR)=>1.0Riboflavin(CYTOP)+1.0H+(CYTOP) (T01591_C4_cytmem)
   Riboflavin [outacellular] + H+ [outacellular] => H+ [inlasmic] + Riboflavin [inlasmic]
   Genes: spr0433 or spr1112

25. 1.0ATP(CYTOP)+1.0H2O(CYTOP)+1.0Xanthosine(EXTR)=>1.0Orthophosphate(CYTOP)+1.0ADP(CYTOP)+1.0Xanthosine(CYTOP) (T01851_C4_cytmem)
   H2O [inlasmic] + Xanthosine [outacellular] + ATP [inlasmic] => Xanthosine [inlasmic] + Orthophosphate [inlasmic] + ADP [inlasmic]
   Genes: spr0750 or spr0660 or ABC-MSP or spr0661

26. 1.0Mannitol(EXTR)+1.0Phosphoenolpyruvate(CYTOP)=>1.0D-Mannitol1-phosphate(CYTOP)+1.0Pyruvate(CYTOP) (T02394_C4_cytmem)
   Mannitol [outacellular] + Phosphoenolpyruvate [inlasmic] => Pyruvate [inlasmic] + D-Mannitol 1-phosphate [inlasmic]
   Genes: mtlA

27. 1.0L-Alanine(EXTR)=>1.0L-Alanine(CYTOP) (T01004_1_C4_cytmem)
   L-Alanine [outacellular] => L-Alanine [inlasmic]
   Genes: dltB

28. 1.0Choline(EXTR)+1.0ATP(CYTOP)+1.0H2O(CYTOP)=>1.0Choline(CYTOP)+1.0Orthophosphate(CYTOP)+1.0ADP(CYTOP) (T01769_C4_cytmem)
   H2O [inlasmic] + Choline [outacellular] + ATP [inlasmic] => Choline [inlasmic] + Orthophosphate [inlasmic] + ADP [inlasmic]
   Genes: spr0150 or spr1677 or spr0624 or ABC-N_P or spr2004

29. 1.0ATP(CYTOP)+1.0H2O(CYTOP)+1.0L-Tryptophan(EXTR)=>1.0Orthophosphate(CYTOP)+1.0ADP(CYTOP)+1.0L-Tryptophan(CYTOP) (T02047_C4_cytmem)
   H2O [inlasmic] + L-Tryptophan [outacellular] + ATP [inlasmic] => L-Tryptophan [inlasmic] + Orthophosphate [inlasmic] + ADP [inlasmic]
   Genes: spr0975 or ABC-MSP

30. 1.0Glycerol(EXTR)<=>1.0Glycerol(CYTOP) (T00054_C4_cytmem)
   Glycerol [outacellular] <=> Glycerol [inlasmic]
   Genes: spr1344 or spr1597

31. 1.0Fe2+(CYTOP)<=>1.0Fe2+(EXTR) (T01602_C4_cytmem)
   Fe2+ [inlasmic] <=> Fe2+ [outacellular]
   Genes: spr0814

32. 1.0Pyridoxal(CYTOP)+1.0H+(EXTR)<=>1.0Pyridoxal(EXTR)+1.0H+(CYTOP) (T00346_C4_cytmem)
   Pyridoxal [inlasmic] + H+ [outacellular] <=> H+ [inlasmic] + Pyridoxal [outacellular]
   Genes: pmrA

33. 1.0L-Arginine(EXTR)+1.0ATP(CYTOP)+1.0H2O(CYTOP)=>1.0L-Arginine(CYTOP)+1.0Orthophosphate(CYTOP)+1.0ADP(CYTOP) (T02026_1_0_0_0_0_C4_cytmem)
   H2O [inlasmic] + ATP [inlasmic] + L-Arginine [outacellular] => L-Arginine [inlasmic] + Orthophosphate [inlasmic] + ADP [inlasmic]
   Genes: spr0623 or spr0150 or spr1355 or glnP or spr0727 or spr0624 or spr0532 or spr0409 or spr1315 or spr0533

34. 1.0L-Serine(CYTOP)+1.0H+(EXTR)<=>1.0L-Serine(EXTR)+1.0H+(CYTOP) (T01556_C4_cytmem)
   H+ [outacellular] + L-Serine [inlasmic] <=> H+ [inlasmic] + L-Serine [outacellular]
   Genes: spr1576

35. 1.0Guanosine(EXTR)+1.0H+(EXTR)=>1.0Guanosine(CYTOP)+1.0H+(CYTOP) (T01147_C4_cytmem)
   Guanosine [outacellular] + H+ [outacellular] => H+ [inlasmic] + Guanosine [inlasmic]
   Genes: spr0264

36. 1.0L-Cystathionine(EXTR)+1.0ATP(CYTOP)+1.0H2O(CYTOP)=>1.0L-Cystathionine(CYTOP)+1.0Orthophosphate(CYTOP)+1.0ADP(CYTOP) (T02032_C4_cytmem)
   H2O [inlasmic] + L-Cystathionine [outacellular] + ATP [inlasmic] => L-Cystathionine [inlasmic] + Orthophosphate [inlasmic] + ADP [inlasmic]
   Genes: spr0623 or spr1315 or spr0624 or spr0532 or spr0727 or spr0409 or spr1355 or spr0533

37. 1.0ATP(CYTOP)+1.0H2O(CYTOP)+1.0L-Glutamate(EXTR)=>1.0Orthophosphate(CYTOP)+1.0ADP(CYTOP)+1.0L-Glutamate(CYTOP) (T02037_C4_cytmem)
   H2O [inlasmic] + ATP [inlasmic] + L-Glutamate [outacellular] => Orthophosphate [inlasmic] + ADP [inlasmic] + L-Glutamate [inlasmic]
   Genes: spr0533

38. 1.0ATP(CYTOP)+1.0H2O(CYTOP)+1.0Biotin(EXTR)=>1.0Orthophosphate(CYTOP)+1.0ADP(CYTOP)+1.0Biotin(CYTOP) (T02015_C4_cytmem)
   H2O [inlasmic] + ATP [inlasmic] + Biotin [outacellular] => Orthophosphate [inlasmic] + ADP [inlasmic] + Biotin [inlasmic]
   Genes: bioY or spr2024 or spr1887 or spr0431

39. 1.0L-Methionine(EXTR)+1.0ATP(CYTOP)+1.0H2O(CYTOP)=>1.0L-Methionine(CYTOP)+1.0Orthophosphate(CYTOP)+1.0ADP(CYTOP) (T02011_C4_cytmem)
   H2O [inlasmic] + ATP [inlasmic] + L-Methionine [outacellular] => Orthophosphate [inlasmic] + ADP [inlasmic] + L-Methionine [inlasmic]
   Genes: spr0150 or spr0431 or spr1897 or spr2024 or spr2004 or spr1244 or spr0429

40. 1.0Formate(EXTR)<=>1.0Formate(CYTOP) (T00015_C4_cytmem)
   Formate [outacellular] <=> Formate [inlasmic]
   Genes: spr1097

41. 1.0ATP(CYTOP)+1.0H2O(CYTOP)+1.0Putrescine(EXTR)=>1.0Orthophosphate(CYTOP)+1.0ADP(CYTOP)+1.0Putrescine(CYTOP) (T01732_C7_cellw)
   H2O [inlasmic] + ATP [inlasmic] + Putrescine [outacellular] => Orthophosphate [inlasmic] + Putrescine [inlasmic] + ADP [inlasmic]
   Genes: spr1243

42. 1.0Phosphoenolpyruvate(CYTOP)+1.0Lactose(EXTR)=>1.0Lactose6-phosphate(CYTOP)+1.0Pyruvate(CYTOP) (T02400_C4_cytmem)
   Phosphoenolpyruvate [inlasmic] + Lactose [outacellular] => Pyruvate [inlasmic] + Lactose 6-phosphate [inlasmic]
   Genes: lacE or PTS-EII or celD or PTS-EIIC or ptcC or PTS-EII

43. 1.0L-Histidine(EXTR)+1.0ATP(CYTOP)+1.0H2O(CYTOP)=>1.0L-Histidine(CYTOP)+1.0Orthophosphate(CYTOP)+1.0ADP(CYTOP) (T01786_1_0_0_0_0_C4_cytmem)
   H2O [inlasmic] + L-Histidine [outacellular] + ATP [inlasmic] => L-Histidine [inlasmic] + Orthophosphate [inlasmic] + ADP [inlasmic]
   Genes: glnP

44. 1.0Phosphoenolpyruvate(CYTOP)+1.0D-Mannose(EXTR)=>1.0D-Mannose6-phosphate(CYTOP)+1.0Pyruvate(CYTOP) (T02397_C4_cytmem)
   D-Mannose [outacellular] + Phosphoenolpyruvate [inlasmic] => D-Mannose 6-phosphate [inlasmic] + Pyruvate [inlasmic]
   Genes: manN or fruA or PTS-EII or PTS-EII or manM or PTS-EII or PTS-EII or PTS-EIID or PTS-EIIC

45. Hydrogenperoxide(CYTO)<=>Hydrogenperoxide(EXTR) (T_H2O2_transport_cytmem)
   Hydrogen peroxide [inlasmic] <=> Hydrogen peroxide [outacellular]

46. Glycolaldehyde(CYTO)=>Glycolaldehyde(EXTR) (T_Glycolaldehyde_transport_cytmem)
   Glycolaldehyde [inlasmic] => Glycolaldehyde [outacellular]

47. 1.0Succinate(EXTR)<=>1.0Succinate(CYTOP) (T02481_6_C4_cytmem)
   Succinate [outacellular] <=> Succinate [inlasmic]
   Genes: spr1959

48. 1.0Thiamine(EXTR)<=>1.0Thiamine(CYTOP) (T01593_C4_cytmem)
   Thiamine [outacellular] <=> Thiamine [inlasmic]
   Genes: spr1112

49. CO2(EXTR)<=>CO2(CYTO) (T_Carbon_dioxide_transport_cytmem)
   CO2 [outacellular] <=> CO2 [inlasmic]

50. Folate(EXTR)=>Folate(CYTO) (T_Folate_transport_cytmem)
   Folate [outacellular] => Folate [inlasmic]

51. 1.0Fumarate(EXTR)<=>1.0Fumarate(CYTOP) (T02481_27_C4_cytmem)
   Fumarate [outacellular] <=> Fumarate [inlasmic]
   Genes: spr1959

52. Guanine(EXTR)=>Guanine(CYTO) (T_Guanine_transport_cytmem)
   Guanine [outacellular] => Guanine [inlasmic]

53. Adenine(EXTR)=>Adenine(CYTO) (T_Adenine_transport_cytmem)
   Adenine [outacellular] => Adenine [inlasmic]

54. 1.0L-Proline(EXTR)=>1.0L-Proline(CYTOP) (T00021_7_C4_cytmem)
   L-Proline [outacellular] => L-Proline [inlasmic]
   Genes: spr1597

55. NH3(EXTR)<=>NH3(CYTO) (T_NH3_cytmem)
   NH3 [outacellular] <=> NH3 [inlasmic]

56. 1.0H2O(CYTOP)<=>1.0H2O(EXTR) (T00068_C4_cytmem)
   H2O [inlasmic] <=> H2O [outacellular]
   Genes: spr1604 or spr0770 or glpF or spr1242 or spr1344 or spr0877 or spr0586 or spr0128 or spr0255 or spr0983 or spr1735 or spr0296 or spr1501

57. 1.0L-Lysine(EXTR)+1.0ATP(CYTOP)+1.0H2O(CYTOP)=>1.0L-Lysine(CYTOP)+1.0Orthophosphate(CYTOP)+1.0ADP(CYTOP) (T02027_2_0_0_0_0_C4_cytmem)
   H2O [inlasmic] + L-Lysine [outacellular] + ATP [inlasmic] => L-Lysine [inlasmic] + Orthophosphate [inlasmic] + ADP [inlasmic]
   Genes: spr0623 or spr0532 or glnP or spr0727 or spr1355 or spr0533 or spr0409

58. 1.0ATP(CYTOP)+1.0H2O(CYTOP)+1.0D-Galactose(EXTR)=>1.0Orthophosphate(CYTOP)+1.0ADP(CYTOP)+1.0D-Galactose(CYTOP) (T01642_gal_C4_cytmem)
   ATP [inlasmic] + D-Galactose [outacellular] => alpha-D-Galactose 1-phosphate [inlasmic] + ADP [inlasmic]

59. 1.0N-Acetyl-D-glucosamine(EXTR)+1.0Phosphoenolpyruvate(CYTOP)=>1.0N-Acetyl-D-glucosamine6-phosphate(CYTOP)+1.0Pyruvate(CYTOP) (T02384_C4_cytmem)
   Phosphoenolpyruvate [inlasmic] + N-Acetyl-D-glucosamine [outacellular] => Pyruvate [inlasmic] + N-Acetyl-D-glucosamine 6-phosphate [inlasmic]
   Genes: ptsG or PTS-EII or PTS-EII or PTS-EII or manM or PTS-EII or PTS-EIID or scrA or treP or PTS-EII or manN or PTS-EII or PTS-EIIC

60. 1.0ATP(CYTOP)+1.0H2O(CYTOP)+1.0Guanosine(EXTR)=>1.0Orthophosphate(CYTOP)+1.0ADP(CYTOP)+1.0Guanosine(CYTOP) (T01849_C4_cytmem)
   H2O [inlasmic] + ATP [inlasmic] + Guanosine [outacellular] => Orthophosphate [inlasmic] + ADP [inlasmic] + Guanosine [inlasmic]
   Genes: ABC-MSP or spr0661 or spr0750 or spr0660

61. 1.0Nicotinamide(EXTR)+1.0H+(EXTR)<=>1.0Nicotinamide(CYTOP)+1.0H+(CYTOP) (T00257_C4_cytmem)
   H+ [outacellular] + Nicotinamide [outacellular] <=> H+ [inlasmic] + Nicotinamide [inlasmic]
   Genes: pmrA or spr0090

62. 1.0L-Glutamine(EXTR)+1.0ATP(CYTOP)+1.0H2O(CYTOP)=>1.0L-Glutamine(CYTOP)+1.0Orthophosphate(CYTOP)+1.0ADP(CYTOP) (T02026_glutamine_C4_cytmem)
   H2O [inlasmic] + ATP [inlasmic] + L-Glutamine [outacellular] => L-Glutamine [inlasmic] + Orthophosphate [inlasmic] + ADP [inlasmic]

63. 1.0Spermine(CYTOP)+1.0H+(EXTR)<=>1.0Spermine(EXTR)+1.0H+(CYTOP) (T00357_spermine_C4_cytmem)
   H+ [outacellular] + Spermine [inlasmic] => H+ [inlasmic] + Spermine [outacellular]
   Genes: pmrA Closed in the default model.

64. 1.0D-Galactose(EXTR)+1.0Phosphoenolpyruvate(CYTOP)=>1.0D-Galactose6-phosphate(CYTOP)+1.0Pyruvate(CYTOP) (T02412_gal_C4_cytmem)
   Phosphoenolpyruvate [inlasmic] + D-Galactose [outacellular] => Pyruvate [inlasmic] + D-Galactose 6-phosphate [inlasmic]
   Genes: PTS-EIID or PTS-EII or PTS-EIIC or PTS-EII or PTS-EII or manM or PTS-EII or manN

65. H+(EXTR)<=>H+(CYTO) (T_H__transport_cytmem)
   H+ [outacellular] <=> H+ [inlasmic]

66. Acetate(EXTR)<=>Acetate(CYTO) (T_Acetate_transport_cytmem)
   Acetate [outacellular] <=> Acetate [inlasmic]

67. Lactate(EXTR)<=>Lactate(CYTO) (T_Lactate_transport_cytmem)
   (S)-Lactate [outacellular] <=> (S)-Lactate [inlasmic]

68. Pantothenate(EXTR)=>Pantothenate(CYTO) (T_Pantothenate_transport_cytmem)
   Pantothenate [outacellular] => Pantothenate [inlasmic]

69. Nicotinate(EXTR)=>Nicotinate(CYTO) (T_Nicotinate_transport_cytmem)
   Nicotinate [outacellular] => Nicotinate [inlasmic]

70. Pyruvate(EXTR)=>Pyruvate(CYTOP) (T_Pyruvate_transport_cytmem)
   Pyruvate [outacellular] => Pyruvate [inlasmic]

71. L-Tyrosine(EXTR)=>L-Tyrosine(CYTO) (T_L_Tyrosine_transport_cytmem)
   L-Tyrosine [outacellular] => L-Tyrosine [inlasmic]

72. 1.0L-Phenylalanine(EXTR)=>1.0L-Phenylalanine(CYTOP) (T01004_1_phenylalanine_C4_cytmem)
   L-Phenylalanine [outacellular] => L-Phenylalanine [inlasmic]
   Genes: dltB

73. 1.0Sodiumcation(EXTR)+1.0Glycine(EXTR)=>1.0Sodiumcation(CYTOP)+1.0Glycine(CYTOP) (T00637_C4_cytmem)
   Glycine [outacellular] + Sodium cation [outacellular] => Sodium cation [inlasmic] + Glycine [inlasmic]
   Genes: spr0369

74. 1.0Sodiumcation(CYTOP)+1.0H+(EXTR)<=>1.0Sodiumcation(EXTR)+1.0H+(CYTOP) (T00497_C4_cytmem)
   Sodium cation [inlasmic] + H+ [outacellular] <=> H+ [inlasmic] + Sodium cation [outacellular]
   Genes: spr0573

75. 3.0Sodiumcation(EXTR)+1.0Orthophosphate(EXTR)<=>3.0Sodiumcation(CYTOP)+1.0Orthophosphate(CYTOP) (T01283_C4_cytmem)
   Orthophosphate [outacellular] + 3 Sodium cation [outacellular] <=> 3 Sodium cation [inlasmic] + Orthophosphate [inlasmic]
   Genes: spr0439

Genes: pmrA, spr0551, spr1165, spr1663, spr1526, spr1710, spr1920, spr0081, spr1533, spr1618, spr1532, spr1619, spr1711, spr0082, spr1919, ABC-MSP, spr0369, spr0034, bioY, spr1959, spr0573, spr0433, spr1112, spr1576, PTS-EII, scrA, treP, spr0264, spr0750, spr0661, spr0660, PTS-EIIC, manN, PTS-EIID, manM, mtlA, dltB, spr0150, spr1677, spr0624, ABC-N_P, spr2004, spr0975, spr1344, spr1597, spr0814, spr0623, spr1355, glnP, spr0727, spr0532, spr0409, spr1315, spr0533, spr2024, spr1887, spr0431, spr1897, spr1244, spr0429, spr1097, spr1243, lacE, celD, ptcC, fruA, spr1604, spr0770, glpF, spr1242, spr0877, spr0586, spr0128, spr0255, spr0983, spr1735, spr0296, spr1501, ptsG, spr0439, spr0090